A KEGG organism pathway
Organism: Neoundibacterium piscinae (Prokaryotes > Bacteria > Betaproteobacteria > Neoundibacterium) (part 2 of 2)
Projected from a reference pathway through KEGG orthologs, so not all of it need apply to this organism.

[Further reactions]
L-Histidine => Hercynine. L-Histidine + 3 S-Adenosyl-L-methionine + H+ <=> Hercynine + 3 S-Adenosyl-L-homocysteine (R01169, EC 2.1.1.44). Catalysed by L-histidine Nalpha-methyltransferase: egtD (EJG51_013790).
trans,trans-Farnesyl diphosphate <=> di-trans,poly-cis-Undecaprenyl diphosphate. trans,trans-Farnesyl diphosphate + 8 Isopentenyl diphosphate <=> di-trans,poly-cis-Undecaprenyl diphosphate + 8 Diphosphate (R06447, EC 2.5.1.31). Catalysed by undecaprenyl diphosphate synthase: uppS (EJG51_000765).
trans,trans-Farnesyl diphosphate <=> all-trans-Octaprenyl diphosphate. trans,trans-Farnesyl diphosphate + 5 Isopentenyl diphosphate <=> all-trans-Octaprenyl diphosphate + 5 Diphosphate (R09248, EC 2.5.1.90). Catalysed by octaprenyl-diphosphate synthase: ispB (EJG51_016090).
S-Farnesyl protein <=> Protein C-terminal S-farnesyl-L-cysteine. S-Farnesyl protein + H2O <=> Protein C-terminal S-farnesyl-L-cysteine + Peptide (R09845, EC 3.4.24.84). Catalysed by STE24 endopeptidase: EJG51_004220.
Acyl-carrier protein + Malonyl-CoA <=> Malonyl-[acyl-carrier protein]. Malonyl-CoA + Acyl-carrier protein <=> CoA + Malonyl-[acyl-carrier protein] (R01626, EC 2.3.1.39). Catalysed by [acyl-carrier-protein] S-malonyltransferase: fabD (EJG51_001265).
Acetyl-CoA <=> Malonyl-CoA. ATP + Acetyl-CoA + HCO3- <=> ADP + Orthophosphate + Malonyl-CoA (R00742, EC 6.4.1.2). Catalysed by acetyl-CoA carboxylase carboxyl transferase subunit alpha: EJG51_004700; acetyl-CoA carboxylase carboxyl transferase subunit beta: EJG51_001365; acetyl-CoA carboxylase biotin carboxyl carrier protein: EJG51_016920.
Acetate <=> Acetyl-CoA. ATP + Acetate + CoA <=> AMP + Diphosphate + Acetyl-CoA (R00235, EC 6.2.1.1). Catalysed by acetyl-CoA synthetase: EJG51_002010, acs (EJG51_005790).
Propanoyl-CoA + Acetyl-CoA <=> 2-Methylacetoacetyl-CoA. Propanoyl-CoA + Acetyl-CoA <=> CoA + 2-Methylacetoacetyl-CoA (R00927, EC 2.3.1.16). Catalysed by acetyl-CoA acyltransferase: EJG51_015200.
cis-beta-D-Glucosyl-2-hydroxycinnamate <=> cis-2-Hydroxycinnamate. cis-beta-D-Glucosyl-2-hydroxycinnamate + H2O <=> cis-2-Hydroxycinnamate + D-Glucose (R04998, EC 3.2.1.21). Catalysed by beta-glucosidase: EJG51_007925.
Acetaldehyde <=> Acetate. Acetaldehyde + NADP+ + H2O <=> Acetate + NADPH + H+ (R00711, EC 1.2.1.-). Catalysed by aldehyde dehydrogenase: EJG51_008375.
Malonyl-CoA <=> Dodecanoyl-[acyl-carrier protein]. Malonyl-CoA + Acetyl-CoA <=> Dodecanoyl-[acyl-carrier protein] (R11671). Catalysed by 3-oxoacyl-[acyl-carrier protein] reductase: fabG (EJG51_001270), EJG51_013455; enoyl-[acyl-carrier protein] reductase I: fabI (EJG51_006555); [acyl-carrier-protein] S-malonyltransferase: fabD.
Pyruvate <=> Phosphoenolpyruvate. ATP + Pyruvate + H2O <=> AMP + Phosphoenolpyruvate + Orthophosphate (R00199, EC 2.7.9.2). Catalysed by pyruvate, water dikinase: ppsA (EJG51_001330).
Pyruvate <=> Phosphoenolpyruvate. ATP + Pyruvate <=> ADP + Phosphoenolpyruvate (R00200, EC 2.7.1.40). Catalysed by pyruvate kinase: pyk (EJG51_006405).
Pyruvate <=> Acetyl-CoA. Pyruvate + CoA + NAD+ <=> Acetyl-CoA + CO2 + NADH + H+ (R00209, EC 1.2.1.104). Catalysed by pyruvate dehydrogenase E1 component: aceE (EJG51_005195); dihydrolipoyl dehydrogenase: lpdA.
Oxaloacetate <=> Phosphoenolpyruvate. GTP + Oxaloacetate <=> GDP + Phosphoenolpyruvate + CO2 (R00431, EC 4.1.1.32). Catalysed by phosphoenolpyruvate carboxykinase (GTP): EJG51_012125.
Oxaloacetate <=> Phosphoenolpyruvate. ITP + Oxaloacetate <=> IDP + Phosphoenolpyruvate + CO2 (R00726, EC 4.1.1.32). Catalysed by phosphoenolpyruvate carboxykinase (GTP): EJG51_012125.
4-Coumarate <=> 4-Hydroxystyrene. 4-Coumarate <=> 4-Hydroxystyrene + CO2 (R02952, EC 4.1.1.102). Catalysed by flavin prenyltransferase: EJG51_014840.
Sinapyl alcohol <=> Syringyl lignin (R03919, EC 1.11.1.21). Catalysed by catalase-peroxidase: katG (EJG51_003560).
L-Tyrosine <=> 3-(4-Hydroxyphenyl)pyruvate. L-Tyrosine + 2-Oxoglutarate <=> 3-(4-Hydroxyphenyl)pyruvate + L-Glutamate (R00734, EC 2.6.1.57, 2.6.1.9). Catalysed by histidinol-phosphate aminotransferase: EJG51_014710, EJG51_015735; aromatic-amino-acid transaminase: EJG51_000030, EJG51_005815.
Coniferyl alcohol <=> Guaiacyl lignin (R02596, EC 1.11.1.21). Catalysed by catalase-peroxidase: katG.
4-Coumaryl alcohol <=> p-Hydroxyphenyl lignin (R04007, EC 1.11.1.21). Catalysed by catalase-peroxidase: katG.
Dimethylallyl diphosphate <=> tRNA containing 6-isopentenyladenosine. Dimethylallyl diphosphate + tRNA adenine <=> Diphosphate + tRNA containing 6-isopentenyladenosine (R01122, EC 2.5.1.75). Catalysed by tRNA dimethylallyltransferase: miaA (EJG51_007250).
Dimethylallyl diphosphate <=> 1-Hydroxy-2-methyl-2-butenyl 4-diphosphate. Dimethylallyl diphosphate + 2 Oxidized ferredoxin + H2O <=> 1-Hydroxy-2-methyl-2-butenyl 4-diphosphate + 2 Reduced ferredoxin + 2 H+ (R08210, EC 1.17.7.4). Catalysed by 4-hydroxy-3-methylbut-2-en-1-yl diphosphate reductase: ispH.
Menaquinone <=> Menaquinol. Menaquinone + H+ + NADH <=> Menaquinol + NAD+ (R02964, EC 1.6.5.2). Catalysed by NAD(P)H dehydrogenase (quinone): EJG51_009795; NAD(P)H dehydrogenase (quinone): wrbA (EJG51_002675).
Futalosine <=> Dehypoxanthine futalosine. Futalosine + H2O <=> Dehypoxanthine futalosine + Hypoxanthine (R08587, EC 3.2.2.26). Catalysed by futalosine hydrolase: EJG51_007845.
Phylloquinol <=> Phylloquinone. Phylloquinone + NADH + H+ <=> Phylloquinol + NAD+ (R03816, EC 1.6.5.2). Catalysed by NAD(P)H dehydrogenase (quinone): EJG51_009795; NAD(P)H dehydrogenase (quinone): wrbA.
L-Valine <=> 3-Methyl-2-oxobutanoic acid. L-Valine + Pyruvate <=> 3-Methyl-2-oxobutanoic acid + L-Alanine (R01215, EC 2.6.1.66). Catalysed by alanine-synthesizing transaminase: EJG51_000650.
2-Oxoglutarate <=> Succinyl-CoA. 2-Oxoglutarate + CoA + NAD+ <=> Succinyl-CoA + CO2 + NADH + H+ (R08549, EC 1.2.1.105). Catalysed by 2-oxoglutarate dehydrogenase E1 component: EJG51_001815; dihydrolipoyl dehydrogenase: lpdA; 2-oxoglutarate dehydrogenase E2 component (dihydrolipoamide succinyltransferase): odhB (EJG51_001820).
L-Glutamate <=> 2-Oxoglutarate. 2 L-Glutamate + NADP+ <=> L-Glutamine + 2-Oxoglutarate + NADPH + H+ (R00114, EC 1.4.1.13). Catalysed by glutamate synthase (NADPH) large chain: EJG51_014635; glutamate synthase (NADPH) small chain: EJG51_014640.
L-Glutamate <=> L-Glutamyl 5-phosphate. ATP + L-Glutamate <=> ADP + L-Glutamyl 5-phosphate (R00239, EC 2.7.2.11). Catalysed by glutamate 5-kinase: EJG51_016290.
L-Glutamate <=> N-Acetyl-L-glutamate. Acetyl-CoA + L-Glutamate <=> CoA + N-Acetyl-L-glutamate (R00259, EC 2.3.1.1). Catalysed by glutamate N-acetyltransferase / amino-acid N-acetyltransferase: argJ (EJG51_015925); amino-acid N-acetyltransferase: argA (EJG51_000560).
N-Acetyl-L-glutamate <=> N-Acetyl-L-glutamate 5-phosphate. ATP + N-Acetyl-L-glutamate <=> ADP + N-Acetyl-L-glutamate 5-phosphate (R02649, EC 2.7.2.8). Catalysed by acetylglutamate kinase: argB (EJG51_010000).
Uroporphyrinogen I <=> Coproporphyrinogen I. Uroporphyrinogen I <=> Coproporphyrinogen I + 4 CO2 (R04972, EC 4.1.1.37). Catalysed by uroporphyrinogen decarboxylase: EJG51_011945.
Heme <=> Heme O. Heme + H2O + trans,trans-Farnesyl diphosphate <=> Heme O + Diphosphate (R07411, EC 2.5.1.141). Catalysed by heme o synthase: EJG51_014535.
Heme O <=> Heme A. Heme O + H2O + 2 Acceptor <=> Heme A + 2 Reduced acceptor (R07412, EC 1.17.99.9). Catalysed by heme a synthase: EJG51_014530.
3-Phospho-D-glycerate <=> 3-Phospho-D-glyceroyl phosphate. ATP + 3-Phospho-D-glycerate <=> ADP + 3-Phospho-D-glyceroyl phosphate (R01512, EC 2.7.2.3). Catalysed by phosphoglycerate kinase: EJG51_006410.
3-Phospho-D-glycerate <=> 3-Phosphonooxypyruvate. 3-Phospho-D-glycerate + NAD+ <=> 3-Phosphonooxypyruvate + NADH + H+ (R01513, EC 1.1.1.95). Catalysed by D-3-phosphoglycerate dehydrogenase / 2-oxoglutarate reductase: EJG51_012120.
L-Serine <=> Pyruvate. L-Serine <=> Pyruvate + Ammonia (R00220, EC 4.3.1.17, 4.3.1.19). Catalysed by L-serine dehydratase: EJG51_003340; threonine dehydratase: EJG51_006785, ilvA (EJG51_015050).
L-Serine <=> O-Phospho-L-serine. O-Phospho-L-serine + H2O <=> L-Serine + Orthophosphate (R00582, EC 3.1.3.3). Catalysed by phosphoserine phosphatase: serB (EJG51_001200).
O-Phospho-L-serine <=> 3-Phosphonooxypyruvate. O-Phospho-L-serine + 2-Oxoglutarate <=> 3-Phosphonooxypyruvate + L-Glutamate (R04173, EC 2.6.1.52). Catalysed by phosphoserine aminotransferase: serC (EJG51_016380).
L-Cystathionine <=> L-Homocysteine. L-Cystathionine + H2O <=> L-Homocysteine + Ammonia + Pyruvate (R01286, EC 4.4.1.13). Catalysed by cysteine-S-conjugate beta-lyase: metC (EJG51_008530).
2-(2'-Methylthio)ethylmalic acid <=> 3-(2'-Methylthio)ethylmalic acid (R08620, EC 4.2.1.170). Catalysed by 3-isopropylmalate/(R)-2-methylmalate dehydratase large subunit: leuC.
L-Homocysteine <=> L-Methionine. 5-Methyltetrahydropteroyltri-L-glutamate + L-Homocysteine <=> Tetrahydropteroyltri-L-glutamate + L-Methionine (R04405, EC 2.1.1.14). Catalysed by 5-methyltetrahydropteroyltriglutamate--homocysteine methyltransferase: metE (EJG51_004395).
2-Phospho-D-glycerate <=> Phosphoenolpyruvate. 2-Phospho-D-glycerate <=> Phosphoenolpyruvate + H2O (R00658, EC 4.2.1.11). Catalysed by enolase 1/2/3: eno (EJG51_002775).
2-Phospho-D-glycerate <=> 3-Phospho-D-glycerate (R01518, EC 5.4.2.11). Catalysed by 2,3-bisphosphoglycerate-dependent phosphoglycerate mutase: gpmA (EJG51_009935); 2,3-bisphosphoglycerate-dependent phosphoglycerate mutase: EJG51_015700.
Ammonia <=> L-Glutamine. L-Glutamine + H2O <=> L-Glutamate + Ammonia (R00256, EC 6.3.5.5). Catalysed by carbamoyl-phosphate synthase large subunit: carB; carbamoyl-phosphate synthase small subunit: carA.
L-Proline <=> (S)-1-Pyrroline-5-carboxylate. L-Proline + NAD+ <=> (S)-1-Pyrroline-5-carboxylate + NADH + H+ (R01248, EC 1.5.1.2). Catalysed by pyrroline-5-carboxylate reductase: EJG51_015835.
L-Proline <=> (S)-1-Pyrroline-5-carboxylate. L-Proline + NADP+ <=> (S)-1-Pyrroline-5-carboxylate + NADPH + H+ (R01251, EC 1.5.1.2). Catalysed by pyrroline-5-carboxylate reductase: EJG51_015835.
L-Proline <=> (S)-1-Pyrroline-5-carboxylate. L-Proline + Quinone <=> (S)-1-Pyrroline-5-carboxylate + Hydroquinone (R01253, EC 1.5.5.2). Catalysed by RHH-type transcriptional regulator, proline utilization regulon repressor / proline dehydrogenase / delta 1-pyrroline-5-carboxylate dehydrogenase: putA (EJG51_012210).
ATP + Glycerol <=> ADP + sn-Glycerol 3-phosphate (R00847, EC 2.7.1.30). Catalysed by glycerol kinase: glpK (EJG51_012100).
Links Triacylglycerol and 1,2-Diacyl-sn-glycerol. Triacylglycerol + H2O <=> 1,2-Diacyl-sn-glycerol + Fatty acid (R02250, EC 3.1.1.3). Catalysed by triacylglycerol lipase: EJG51_015790.
CDP-diacylglycerol <=> Phosphatidylserine. CDP-diacylglycerol + L-Serine <=> CMP + Phosphatidylserine (R01800, EC 2.7.8.8). Catalysed by CDP-diacylglycerol---serine O-phosphatidyltransferase: pssA (EJG51_003415); CDP-diacylglycerol---serine O-phosphatidyltransferase: pssA (EJG51_005785).
Phosphatidylserine <=> Phosphatidylethanolamine. Phosphatidylserine <=> Phosphatidylethanolamine + CO2 (R02055, EC 4.1.1.65). Catalysed by phosphatidylserine decarboxylase: psd (EJG51_015395).
Phosphatidate <=> CDP-diacylglycerol. CTP + Phosphatidate <=> Diphosphate + CDP-diacylglycerol (R01799, EC 2.7.7.41). Catalysed by phosphatidate cytidylyltransferase: EJG51_000770.
Phosphatidate <=> 1-Acyl-sn-glycerol 3-phosphate. Phosphatidate + CoA <=> 1-Acyl-sn-glycerol 3-phosphate + Acyl-CoA (R02241, EC 2.3.1.51). Catalysed by 1-acyl-sn-glycerol-3-phosphate acyltransferase: EJG51_008035, EJG51_017105.
Phosphatidylcholine <=> 1,2-Diacyl-sn-glycerol. Phosphatidylcholine + H2O <=> 1,2-Diacyl-sn-glycerol + Choline phosphate (R01312, EC 3.1.4.3). Catalysed by phospholipase C: EJG51_010535, EJG51_011185.
Links Triacylglycerol and 1,2-Diacyl-sn-glycerol. Triacylglycerol + CoA <=> 1,2-Diacyl-sn-glycerol + Acyl-CoA (R02251, EC 2.3.1.20). Catalysed by wax synthase / diacylglycerol O-acyltransferase: EJG51_003345.
Phosphatidylcholine <=> (9Z,12Z,15Z)-Octadecatrienoic acid. Phosphatidylcholine + H2O <=> 1-Acyl-sn-glycero-3-phosphocholine + (9Z,12Z,15Z)-Octadecatrienoic acid (R07859, EC 3.1.1.4). Catalysed by phospholipase A1/A2: EJG51_014315.
Phosphatidylcholine <=> (9Z,12Z,15Z)-Octadecatrienoic acid. Phosphatidylcholine + H2O <=> 2-Acyl-sn-glycero-3-phosphocholine + (9Z,12Z,15Z)-Octadecatrienoic acid (R07860, EC 3.1.1.32). Catalysed by phospholipase A1/A2: EJG51_014315.
Phosphatidylethanolamine <=> 1,2-Diacyl-sn-glycerol. Phosphatidylethanolamine + H2O <=> 1,2-Diacyl-sn-glycerol + Ethanolamine phosphate (R02052, EC 3.1.4.3). Catalysed by phospholipase C: EJG51_010535, EJG51_011185.
ADP <=> ATP. ATP + NDP <=> ADP + Nucleoside triphosphate (R00331, EC 2.7.4.6). Catalysed by nucleoside-diphosphate kinase: ndk (EJG51_004840).
L-Glutamate 5-semialdehyde <=> L-Glutamyl 5-phosphate. L-Glutamate 5-semialdehyde + Orthophosphate + NADP+ <=> L-Glutamyl 5-phosphate + NADPH + H+ (R03313, EC 1.2.1.41). Catalysed by glutamate-5-semialdehyde dehydrogenase: EJG51_017185.
N-Acetyl-L-glutamate 5-semialdehyde <=> N-Acetyl-L-glutamate 5-phosphate. N-Acetyl-L-glutamate 5-semialdehyde + Orthophosphate + NADP+ <=> N-Acetyl-L-glutamate 5-phosphate + NADPH + H+ (R03443, EC 1.2.1.38). Catalysed by N-acetyl-gamma-glutamyl-phosphate reductase: EJG51_009235.
S-Adenosylmethioninamine + Putrescine <=> Spermidine. S-Adenosylmethioninamine + Putrescine <=> 5'-Methylthioadenosine + Spermidine (R01920, EC 2.5.1.16). Catalysed by spermidine synthase: EJG51_018080.
L-Ornithine <=> L-Proline. L-Ornithine <=> L-Proline + Ammonia (R00671, EC 4.3.1.12). Catalysed by ornithine cyclodeaminase: EJG51_016300.
sn-Glycerol 3-phosphate <=> Glycerone phosphate. sn-Glycerol 3-phosphate + NAD+ <=> Glycerone phosphate + NADH + H+ (R00842, EC 1.1.1.94). Catalysed by glycerol-3-phosphate dehydrogenase (NAD(P)+): EJG51_009910.
sn-Glycerol 3-phosphate <=> Glycerone phosphate. sn-Glycerol 3-phosphate + NADP+ <=> Glycerone phosphate + NADPH + H+ (R00844, EC 1.1.1.94). Catalysed by glycerol-3-phosphate dehydrogenase (NAD(P)+): EJG51_009910.
sn-Glycerol 3-phosphate <=> Glycerone phosphate. sn-Glycerol 3-phosphate + FAD <=> Glycerone phosphate + FADH2 (R00848, EC 1.1.5.3). Catalysed by glycerol-3-phosphate dehydrogenase: EJG51_007785, glpD (EJG51_013915).
sn-Glycerol 3-phosphate <=> 1-Acyl-sn-glycerol 3-phosphate. Acyl phosphate + sn-Glycerol 3-phosphate <=> 1-Acyl-sn-glycerol 3-phosphate + Orthophosphate (R12241, EC 2.3.1.275). Catalysed by acyl phosphate:glycerol-3-phosphate acyltransferase: plsY (EJG51_006560).
D-Ribulose 5-phosphate <=> D-Xylulose 5-phosphate (R01529, EC 5.1.3.1). Catalysed by ribulose-phosphate 3-epimerase: rpe (EJG51_014955).
2-Polyprenyl-6-methoxy-1,4-benzoquinone <=> 2-Polyprenyl-3-methyl-6-methoxy-1,4-benzoquinone. 2-Polyprenyl-6-methoxy-1,4-benzoquinone + S-Adenosyl-L-methionine <=> 2-Polyprenyl-3-methyl-6-methoxy-1,4-benzoquinone + S-Adenosyl-L-homocysteine (R08774). Catalysed by demethylmenaquinone methyltransferase / 2-methoxy-6-polyprenyl-1,4-benzoquinol methylase: EJG51_011110, ubiE.
2-Polyprenyl-3-methyl-6-methoxy-1,4-benzoquinone <=> 2-Polyprenyl-3-methyl-5-hydroxy-6-methoxy-1,4-benzoquinone. 2-Polyprenyl-3-methyl-6-methoxy-1,4-benzoquinone + Reduced acceptor + Oxygen <=> 2-Polyprenyl-3-methyl-5-hydroxy-6-methoxy-1,4-benzoquinone + Acceptor + H2O (R08775, EC 1.14.13.-). Catalysed by 3-demethoxyubiquinol 3-hydroxylase: coq7.
D-Fructose 6-phosphate <=> D-Fructose 1,6-bisphosphate. ATP + D-Fructose 6-phosphate <=> ADP + D-Fructose 1,6-bisphosphate (R00756, EC 2.7.1.11). Catalysed by ATP-dependent phosphofructokinase / diphosphate-dependent phosphofructokinase: EJG51_009615, EJG51_014210.
D-Fructose 1,6-bisphosphate <=> Glycerone phosphate + D-Glyceraldehyde 3-phosphate (R01068, EC 4.1.2.13). Catalysed by fructose-bisphosphate aldolase, class II: EJG51_006400.
D-Glyceraldehyde 3-phosphate <=> Glycerone phosphate (R01015, EC 5.3.1.1). Catalysed by triosephosphate isomerase (TIM): EJG51_005760.
D-Glyceraldehyde 3-phosphate <=> 3-Phospho-D-glyceroyl phosphate. D-Glyceraldehyde 3-phosphate + Orthophosphate + NAD+ <=> 3-Phospho-D-glyceroyl phosphate + NADH + H+ (R01061, EC 1.2.1.12). Catalysed by glyceraldehyde 3-phosphate dehydrogenase (phosphorylating): gap (EJG51_004130).
D-Glyceraldehyde 3-phosphate + D-Fructose 6-phosphate <=> D-Erythrose 4-phosphate + D-Xylulose 5-phosphate. D-Fructose 6-phosphate + D-Glyceraldehyde 3-phosphate <=> D-Erythrose 4-phosphate + D-Xylulose 5-phosphate (R01067, EC 2.2.1.1). Catalysed by transketolase: tkt (EJG51_004140).
D-Glyceraldehyde 3-phosphate + Sedoheptulose 7-phosphate <=> D-Xylulose 5-phosphate + D-Ribose 5-phosphate. Sedoheptulose 7-phosphate + D-Glyceraldehyde 3-phosphate <=> D-Ribose 5-phosphate + D-Xylulose 5-phosphate (R01641, EC 2.2.1.1). Catalysed by transketolase: tkt.
D-Ribose 5-phosphate <=> 5-Phospho-alpha-D-ribose 1-diphosphate. ATP + D-Ribose 5-phosphate <=> AMP + 5-Phospho-alpha-D-ribose 1-diphosphate (R01049, EC 2.7.6.1). Catalysed by ribose-phosphate pyrophosphokinase: EJG51_005065, EJG51_008510.
D-Ribose 5-phosphate <=> D-Ribulose 5-phosphate (R01056, EC 5.3.1.6). Catalysed by ribose 5-phosphate isomerase A: rpiA (EJG51_003755).
D-Glyceraldehyde 3-phosphate + Sedoheptulose 7-phosphate <=> D-Erythrose 4-phosphate + D-Fructose 6-phosphate. Sedoheptulose 7-phosphate + D-Glyceraldehyde 3-phosphate <=> D-Erythrose 4-phosphate + D-Fructose 6-phosphate (R08575, EC 2.2.1.2). Catalysed by transaldolase: tal (EJG51_006515).
D-Fructose 6-phosphate <=> D-Fructose 1,6-bisphosphate. D-Fructose 1,6-bisphosphate + H2O <=> D-Fructose 6-phosphate + Orthophosphate (R00762, EC 3.1.3.11). Catalysed by fructose-1,6-bisphosphatase I: EJG51_007400.
D-Fructose 6-phosphate <=> D-Fructose 1,6-bisphosphate. Diphosphate + D-Fructose 6-phosphate <=> Orthophosphate + D-Fructose 1,6-bisphosphate (R00764, EC 2.7.1.90). Catalysed by ATP-dependent phosphofructokinase / diphosphate-dependent phosphofructokinase: EJG51_009615, EJG51_014210.
L-2-Aminoadipate <=> 2-Oxoadipate. L-2-Aminoadipate + 2-Oxoglutarate <=> 2-Oxoadipate + L-Glutamate (R01939, EC 2.6.1.39). Catalysed by 2-aminoadipate transaminase: EJG51_006770.
2-Oxoadipate <=> Glutaryl-CoA. 2-Oxoadipate + CoA + NAD+ <=> Glutaryl-CoA + CO2 + NADH + H+ (R01933, EC 1.2.1.-). Catalysed by dihydrolipoyl dehydrogenase: lpdA; 2-oxoglutarate dehydrogenase E2 component (dihydrolipoamide succinyltransferase): odhB.
Glutaryl-CoA <=> Crotonoyl-CoA. Glutaryl-CoA + Electron-transferring flavoprotein <=> Crotonoyl-CoA + Reduced electron-transferring flavoprotein + CO2 (R02488, EC 1.3.8.6). Catalysed by glutaryl-CoA dehydrogenase: EJG51_002385.
Indole <=> L-Tryptophan. L-Serine + Indole <=> L-Tryptophan + H2O (R00674, EC 4.2.1.20). Catalysed by tryptophan synthase alpha chain: EJG51_001360; tryptophan synthase beta chain: trpB.
S-Adenosyl-L-methionine <=> S-Adenosylmethioninamine. S-Adenosyl-L-methionine + H+ <=> S-Adenosylmethioninamine + CO2 (R00178, EC 4.1.1.50). Catalysed by S-adenosylmethionine decarboxylase: speD (EJG51_010615).
L-Arginine <=> Urea + L-Ornithine. L-Arginine + H2O <=> L-Ornithine + Urea (R00551, EC 3.5.3.1). Catalysed by arginase: rocF (EJG51_016295).
L-Arginine <=> Agmatine. L-Arginine <=> Agmatine + CO2 (R00566, EC 4.1.1.19). Catalysed by arginine decarboxylase: EJG51_000255.
Agmatine <=> N-Carbamoylputrescine. Agmatine + H2O <=> N-Carbamoylputrescine + Ammonia (R01416, EC 3.5.3.12). Catalysed by agmatine deiminase: EJG51_002990, EJG51_003005, EJG51_003035, EJG51_003040, EJG51_003105, EJG51_003115.
Prephenate <=> 3-(4-Hydroxyphenyl)pyruvate. Prephenate + NAD+ <=> 3-(4-Hydroxyphenyl)pyruvate + CO2 + NADH + H+ (R01728, EC 1.3.1.12). Catalysed by prephenate dehydrogenase: EJG51_016390.
Isocitrate <=> Oxalosuccinate. Isocitrate + NADP+ <=> Oxalosuccinate + NADPH + H+ (R01899, EC 1.1.1.42). Catalysed by isocitrate dehydrogenase: icd (EJG51_001110).
Oxalosuccinate <=> 2-Oxoglutarate. Oxalosuccinate <=> 2-Oxoglutarate + CO2 (R00268, EC 1.1.1.42). Catalysed by isocitrate dehydrogenase: icd.
(S)-Malate <=> Fumarate. (S)-Malate <=> Fumarate + H2O (R01082, EC 4.2.1.2). Catalysed by fumarate hydratase, class I: EJG51_005795.
D-Glucose 1-phosphate <=> alpha-D-Glucose 6-phosphate (R00959, EC 5.4.2.2). Catalysed by phosphomannomutase / phosphoglucomutase: EJG51_016680.
alpha-D-Glucose 6-phosphate <=> beta-D-Glucose 6-phosphate (R02739, EC 5.1.3.15, 5.3.1.9). Catalysed by glucose-6-phosphate 1-epimerase: EJG51_011670; glucose-6-phosphate isomerase: pgi (EJG51_006700), pgi (EJG51_016155).
D-Glucono-1,5-lactone 6-phosphate <=> 6-Phospho-D-gluconate. D-Glucono-1,5-lactone 6-phosphate + H2O <=> 6-Phospho-D-gluconate (R02035, EC 3.1.1.31). Catalysed by 6-phosphogluconolactonase: pgl (EJG51_006725).
alpha-D-Glucose 6-phosphate <=> beta-D-Fructose 6-phosphate (R02740, EC 5.3.1.9). Catalysed by glucose-6-phosphate isomerase: pgi.
alpha-D-Glucose 6-phosphate <=> D-Fructose 6-phosphate (R13199, EC 5.3.1.9). Catalysed by glucose-6-phosphate isomerase: pgi.
D-Glucose 1-phosphate <=> D-Glucose 6-phosphate (R08639, EC 5.4.2.2). Catalysed by phosphomannomutase / phosphoglucomutase: EJG51_016680.
D-Glucose 6-phosphate <=> D-Glucose. ATP + D-Glucose <=> ADP + D-Glucose 6-phosphate (R00299, EC 2.7.1.2). Catalysed by glucokinase: EJG51_007175, glk (EJG51_007180).
D-Glucose 6-phosphate <=> D-Fructose 6-phosphate (R00771, EC 5.3.1.9). Catalysed by glucose-6-phosphate isomerase: pgi.
1D-myo-Inositol 3-phosphate <=> myo-Inositol. 1D-myo-Inositol 3-phosphate + H2O <=> myo-Inositol + Orthophosphate (R01187, EC 3.1.3.25). Catalysed by myo-inositol-1(or 4)-monophosphatase: EJG51_004585.
Starch <=> Maltose + Dextrin. Starch <=> Dextrin + Maltose (R02112, EC 3.2.1.1). Catalysed by alpha-amylase: EJG51_007205.
Maltodextrin <=> Maltose. Maltodextrin + H2O <=> Maltose (R11262, EC 3.2.1.1). Catalysed by alpha-amylase: EJG51_007205.
L-Homoserine <=> O-Succinyl-L-homoserine. Succinyl-CoA + L-Homoserine <=> CoA + O-Succinyl-L-homoserine (R01777, EC 2.3.1.46). Catalysed by homoserine O-acetyltransferase/O-succinyltransferase: EJG51_010315.
Succinate <=> Succinyl-CoA. ATP + Succinate + CoA <=> ADP + Orthophosphate + Succinyl-CoA (R00405, EC 6.2.1.5). Catalysed by succinyl-CoA synthetase alpha subunit: sucD (EJG51_006490); succinyl-CoA synthetase beta subunit: sucC (EJG51_006495).
Succinate <=> Fumarate. Quinone + Succinate <=> Hydroquinone + Fumarate (R02164, EC 1.3.5.1). Catalysed by succinate dehydrogenase flavoprotein subunit: EJG51_001795; succinate dehydrogenase iron-sulfur subunit: EJG51_001800; succinate dehydrogenase cytochrome b subunit: sdhC (EJG51_001785); succinate dehydrogenase membrane anchor subunit: sdhD (EJG51_001790).
L-Threonine <=> 2-Oxobutanoate. L-Threonine <=> 2-Oxobutanoate + Ammonia (R00996, EC 4.3.1.19). Catalysed by threonine dehydratase: EJG51_006785, ilvA.
Fe-coproporphyrin III <=> Coproporphyrin III. Fe-coproporphyrin III + 2 H+ <=> Coproporphyrin III + Fe2+ (R11329, EC 4.99.1.9). Catalysed by protoporphyrin/coproporphyrin ferrochelatase: EJG51_017115.
Aminofructose 6-phosphate <=> Iminoerythrose 4-phosphate. Aminofructose 6-phosphate + D-Ribose 5-phosphate <=> Iminoerythrose 4-phosphate + Sedoheptulose 7-phosphate (R06590, EC 2.2.1.1). Catalysed by transketolase: tkt.
AMP <=> ADP. ATP + AMP <=> 2 ADP (R00127, EC 2.7.4.3). Catalysed by adenylate kinase: adk (EJG51_018675).
IMP <=> 1-(5'-Phosphoribosyl)-5-formamido-4-imidazolecarboxamide. IMP + H2O <=> 1-(5'-Phosphoribosyl)-5-formamido-4-imidazolecarboxamide (R01127, EC 3.5.4.10). Catalysed by phosphoribosylaminoimidazolecarboxamide formyltransferase / IMP cyclohydrolase: purH (EJG51_015675).
IMP <=> Xanthosine 5'-phosphate. IMP + NAD+ + H2O <=> Xanthosine 5'-phosphate + NADH + H+ (R01130, EC 1.1.1.205). Catalysed by IMP dehydrogenase: guaB (EJG51_001885).
Xanthosine 5'-phosphate <=> Xanthosine. Xanthosine 5'-phosphate + H2O <=> Xanthosine + Orthophosphate (R02719, EC 3.1.3.5). Catalysed by 5'-nucleotidase: EJG51_010290; 5'/3'-nucleotidase: surE (EJG51_000495).
Xanthosine <=> Xanthine. Xanthosine + Orthophosphate <=> Xanthine + alpha-D-Ribose 1-phosphate (R02297, EC 2.4.2.1). Catalysed by purine/pyrimidine-nucleoside phosphorylase: EJG51_018845.
L-Asparagine <=> L-Aspartate. L-Asparagine + H2O <=> L-Aspartate + Ammonia (R00485, EC 3.5.1.1). Catalysed by L-asparaginase: EJG51_010150.
Sulfate <=> Adenylyl sulfate. ATP + Sulfate <=> Diphosphate + Adenylyl sulfate (R00529, EC 2.7.7.4). Catalysed by sulfate adenylyltransferase subunit 1: EJG51_006945; sulfate adenylyltransferase subunit 2: cysD (EJG51_006940).
L-Asparagine <=> L-Aspartate. ATP + L-Aspartate + L-Glutamine + H2O <=> AMP + Diphosphate + L-Asparagine + L-Glutamate (R00578, EC 6.3.5.4). Catalysed by asparagine synthase (glutamine-hydrolysing): EJG51_012420, EJG51_012485.
5-Phosphoribosylamine <=> 5-Phospho-alpha-D-ribose 1-diphosphate. 5-Phosphoribosylamine + Diphosphate + L-Glutamate <=> L-Glutamine + 5-Phospho-alpha-D-ribose 1-diphosphate + H2O (R01072, EC 2.4.2.14). Catalysed by amidophosphoribosyltransferase: purF (EJG51_001385).
Butanoyl-CoA <=> Crotonoyl-CoA. Butanoyl-CoA + FAD <=> FADH2 + Crotonoyl-CoA (R01175, EC 1.3.8.7). Catalysed by acyl-CoA dehydrogenase: EJG51_017705.
beta-D-Glucose <=> beta-D-Glucose 6-phosphate. ATP + beta-D-Glucose <=> ADP + beta-D-Glucose 6-phosphate (R01600, EC 2.7.1.2). Catalysed by glucokinase: EJG51_007175, glk.
Apo-[acyl-carrier protein] <=> Acyl-carrier protein. CoA + Apo-[acyl-carrier protein] <=> Adenosine 3',5'-bisphosphate + Acyl-carrier protein (R01625, EC 2.7.8.7). Catalysed by holo-[acyl-carrier protein] synthase: EJG51_005250.
alpha-D-Glucose <=> alpha-D-Glucose 6-phosphate. ATP + alpha-D-Glucose <=> ADP + alpha-D-Glucose 6-phosphate (R01786, EC 2.7.1.2). Catalysed by glucokinase: EJG51_007175, glk.
N-Acetylornithine <=> N-Acetyl-L-glutamate 5-semialdehyde. N-Acetylornithine + 2-Oxoglutarate <=> N-Acetyl-L-glutamate 5-semialdehyde + L-Glutamate (R02283, EC 2.6.1.11). Catalysed by acetylornithine/N-succinyldiaminopimelate aminotransferase: EJG51_018860.
Prunasin <=> Mandelonitrile. Prunasin + H2O <=> Mandelonitrile + D-Glucose (R02558, EC 3.2.1.21). Catalysed by beta-glucosidase: EJG51_007925.
Long-chain acyl-CoA <=> Long-chain alcohol. Long-chain acyl-CoA + 2 NADPH + 2 H+ <=> Long-chain alcohol + 2 NADP+ + CoA (R10104, EC 1.2.1.84). Catalysed by alcohol-forming fatty acyl-CoA reductase: EJG51_003350.
Long-chain alcohol <=> Wax ester. Long-chain acyl-CoA + Long-chain alcohol <=> CoA + Wax ester (R13459, EC 2.3.1.75). Catalysed by wax synthase / diacylglycerol O-acyltransferase: EJG51_003345.
Prunasin <=> Amygdalin. Prunasin + D-Glucose <=> Amygdalin + H2O (R02985, EC 3.2.1.21). Catalysed by beta-glucosidase: EJG51_007925.
(S)-3-Hydroxybutanoyl-CoA <=> Crotonoyl-CoA. (S)-3-Hydroxybutanoyl-CoA <=> Crotonoyl-CoA + H2O (R03026, EC 4.2.1.17). Catalysed by enoyl-CoA hydratase: EJG51_014975.
(S)-2-Methylbutanoyl-CoA <=> 2-Methylbut-2-enoyl-CoA. (S)-2-Methylbutanoyl-CoA + Acceptor <=> 2-Methylbut-2-enoyl-CoA + Reduced acceptor (R03172, EC 1.3.8.7). Catalysed by acyl-CoA dehydrogenase: EJG51_017705.
5-Phosphoribosylamine <=> 5'-Phosphoribosylglycinamide. ATP + 5-Phosphoribosylamine + Glycine <=> ADP + Orthophosphate + 5'-Phosphoribosylglycinamide (R04144, EC 6.3.4.13). Catalysed by phosphoribosylamine---glycine ligase: purD (EJG51_007440).
5'-Phosphoribosylglycinamide <=> 5'-Phosphoribosyl-N-formylglycinamide. 10-Formyltetrahydrofolate + 5'-Phosphoribosylglycinamide <=> Tetrahydrofolate + 5'-Phosphoribosyl-N-formylglycinamide (R04325, EC 2.1.2.2). Catalysed by phosphoribosylglycinamide formyltransferase 1: EJG51_018705.
2-(Formamido)-N1-(5'-phosphoribosyl)acetamidine <=> Aminoimidazole ribotide. ATP + 2-(Formamido)-N1-(5'-phosphoribosyl)acetamidine <=> ADP + Orthophosphate + Aminoimidazole ribotide (R04208, EC 6.3.3.1). Catalysed by phosphoribosylformylglycinamidine cyclo-ligase: purM (EJG51_017380).
Aminoimidazole ribotide <=> 5-Carboxyamino-1-(5-phospho-D-ribosyl)imidazole. ATP + Aminoimidazole ribotide + HCO3- <=> ADP + Orthophosphate + 5-Carboxyamino-1-(5-phospho-D-ribosyl)imidazole (R07404, EC 6.3.4.18). Catalysed by 5-(carboxyamino)imidazole ribonucleotide synthase: EJG51_006385.
5-Carboxyamino-1-(5-phospho-D-ribosyl)imidazole <=> 1-(5-Phospho-D-ribosyl)-5-amino-4-imidazolecarboxylate (R07405, EC 5.4.99.18). Catalysed by 5-(carboxyamino)imidazole ribonucleotide mutase: purE (EJG51_006390).
1-(5-Phospho-D-ribosyl)-5-amino-4-imidazolecarboxylate <=> 1-(5'-Phosphoribosyl)-5-amino-4-(N-succinocarboxamide)-imidazole. ATP + 1-(5-Phospho-D-ribosyl)-5-amino-4-imidazolecarboxylate + L-Aspartate <=> ADP + Orthophosphate + 1-(5'-Phosphoribosyl)-5-amino-4-(N-succinocarboxamide)-imidazole (R04591, EC 6.3.2.6). Catalysed by phosphoribosylaminoimidazole-succinocarboxamide synthase: EJG51_006395.
1-(5'-Phosphoribosyl)-5-amino-4-(N-succinocarboxamide)-imidazole <=> 1-(5'-Phosphoribosyl)-5-amino-4-imidazolecarboxamide. 1-(5'-Phosphoribosyl)-5-amino-4-(N-succinocarboxamide)-imidazole <=> Fumarate + 1-(5'-Phosphoribosyl)-5-amino-4-imidazolecarboxamide (R04559, EC 4.3.2.2). Catalysed by adenylosuccinate lyase: purB (EJG51_015360).
1-(5'-Phosphoribosyl)-5-amino-4-imidazolecarboxamide <=> 1-(5'-Phosphoribosyl)-5-formamido-4-imidazolecarboxamide. 10-Formyltetrahydrofolate + 1-(5'-Phosphoribosyl)-5-amino-4-imidazolecarboxamide <=> Tetrahydrofolate + 1-(5'-Phosphoribosyl)-5-formamido-4-imidazolecarboxamide (R04560, EC 2.1.2.3). Catalysed by phosphoribosylaminoimidazolecarboxamide formyltransferase / IMP cyclohydrolase: purH.
5'-Phosphoribosylglycinamide <=> 5'-Phosphoribosyl-N-formylglycinamide. Formate + ATP + 5'-Phosphoribosylglycinamide <=> ADP + Orthophosphate + 5'-Phosphoribosyl-N-formylglycinamide (R06974, EC 6.3.1.21). Catalysed by phosphoribosylglycinamide formyltransferase 2: purT (EJG51_018505).
(2S,3S)-3-Hydroxy-2-methylbutanoyl-CoA <=> 2-Methylbut-2-enoyl-CoA. (2S,3S)-3-Hydroxy-2-methylbutanoyl-CoA <=> 2-Methylbut-2-enoyl-CoA + H2O (R04204, EC 4.2.1.17). Catalysed by enoyl-CoA hydratase: EJG51_014975.
2-Octaprenyl-6-methoxy-1,4-benzoquinone <=> 2-Octaprenyl-3-methyl-6-methoxy-1,4-benzoquinone. 2-Octaprenyl-6-methoxy-1,4-benzoquinone + S-Adenosyl-L-methionine <=> 2-Octaprenyl-3-methyl-6-methoxy-1,4-benzoquinone + S-Adenosyl-L-homocysteine (R04990). Catalysed by demethylmenaquinone methyltransferase / 2-methoxy-6-polyprenyl-1,4-benzoquinol methylase: EJG51_011110, ubiE.
2-Octaprenyl-3-methyl-5-hydroxy-6-methoxy-1,4-benzoquinone <=> Ubiquinone-8. 2-Octaprenyl-3-methyl-5-hydroxy-6-methoxy-1,4-benzoquinone + S-Adenosyl-L-methionine <=> Ubiquinone-8 + S-Adenosyl-L-homocysteine (R05614, EC 2.1.1.64). Catalysed by 2-polyprenyl-6-hydroxyphenyl methylase / 3-demethylubiquinone-9 3-methyltransferase: ubiG.
Dihydro-heme d1 <=> Heme d1. Dihydro-heme d1 + Acceptor <=> Heme d1 + Reduced acceptor (R12698). Catalysed by dihydro-heme d1 dehydrogenase: EJG51_009730.
UDP-glucose <=> D-Glucose 1-phosphate. UTP + D-Glucose 1-phosphate <=> Diphosphate + UDP-glucose (R00289, EC 2.7.7.9). Catalysed by UTP---glucose-1-phosphate uridylyltransferase: EJG51_006180.
Sucrose <=> D-Fructose. Sucrose + H2O <=> D-Fructose + D-Glucose (R00801, EC 3.2.1.20). Catalysed by alpha-glucosidase: EJG51_007190.
Prephytoene diphosphate <=> all-trans-Phytoene + Diphosphate (R07270, EC 2.5.1.32). Catalysed by 15-cis-phytoene synthase: hpnD.
Enzyme N6-(dihydrolipoyl)lysine + NAD+ <=> Enzyme N6-(lipoyl)lysine + NADH + H+ (R07618, EC 1.8.1.4). Catalysed by dihydrolipoyl dehydrogenase: lpdA.

[Other genes on the map]
plsX (EJG51_001255): phosphate acyltransferase PlsX [K03621; EC 2.3.1.274]
EJG51_012155: lysine N(6)-hydroxylase/L-ornithine N(5)-oxygenase family protein [K10531; EC 1.14.13.195, 1.14.13.196]
aguB (EJG51_003110): N-carbamoylputrescine amidase [K12251; EC 3.5.1.53]
EJG51_003665: SCP2 domain-containing protein [K24843]

This pathway is Biosynthesis of secondary metabolites - Neoundibacterium piscinae.
KEGG pathway upi01110

[Modules complete in this genome]
Cysteine biosynthesis, serine => cysteine (M00021)
Tryptophan biosynthesis, chorismate => tryptophan (M00023)
Phenylalanine biosynthesis, chorismate => phenylpyruvate => phenylalanine (M00024)
Riboflavin biosynthesis, plants and bacteria, GTP => riboflavin/FMN/FAD (M00125)
Glyoxylate cycle (M00012)
Threonine biosynthesis, aspartate => homoserine => threonine (M00018)
Heme biosynthesis, plants and bacteria, glutamate => heme (M00121)
Leucine biosynthesis, 2-oxoisovalerate => 2-oxoisocaproate (M00432)
Ubiquinone biosynthesis, O2-independent, prokaryotes, chorismate (+ polyprenyl-PP) => ubiquinol (M00989)

[Related pathways]
Glycolysis / Gluconeogenesis; Citrate cycle (TCA cycle); Pentose phosphate pathway; Ubiquinone and other terpenoid-quinone biosynthesis; Arginine biosynthesis; Purine metabolism; Alanine, aspartate and glutamate metabolism; Glycine, serine and threonine metabolism; Monobactam biosynthesis; Cysteine and methionine metabolism; Valine, leucine and isoleucine degradation; Valine, leucine and isoleucine biosynthesis; Lysine biosynthesis; Carbapenem biosynthesis; Histidine metabolism; Tryptophan metabolism; Phenylalanine, tyrosine and tryptophan biosynthesis; Novobiocin biosynthesis; Phosphonate and phosphinate metabolism; Cyanoamino acid metabolism; Starch and sucrose metabolism; Streptomycin biosynthesis; Polyketide sugar unit biosynthesis; Acarbose and validamycin biosynthesis; Glycerophospholipid metabolism; alpha-Linolenic acid metabolism; Glyoxylate and dicarboxylate metabolism; Butanoate metabolism; Riboflavin metabolism; Pantothenate and CoA biosynthesis; Porphyrin metabolism; Terpenoid backbone biosynthesis; Carotenoid biosynthesis; Biosynthesis of various plant secondary metabolites
